A KEGG organism pathway
Organism: Streptococcus agalactiae 138P (Prokaryotes > Bacteria > Bacilli > Streptococcus)
Genes are placed on KEGG's reference pathway by orthology. The organism may not use every step.

## Reactions
* L-Tyrosine => L-Tyrosyl-tRNA(Tyr). ATP + L-Tyrosine + tRNA(Tyr) <=> AMP + Diphosphate + L-Tyrosyl-tRNA(Tyr) (R02918, EC 6.1.1.1). Catalysed by tyrosyl-tRNA synthetase: V193_01870.
* L-Alanine => L-Alanyl-tRNA. ATP + L-Alanine + tRNA(Ala) <=> AMP + Diphosphate + L-Alanyl-tRNA (R03038, EC 6.1.1.7). Catalysed by alanyl-tRNA synthetase: alaS (V193_03830).
* L-Arginine => L-Arginyl-tRNA(Arg). ATP + L-Arginine + tRNA(Arg) <=> AMP + Diphosphate + L-Arginyl-tRNA(Arg) (R03646, EC 6.1.1.19). Catalysed by arginyl-tRNA synthetase: V193_09060.
* L-Asparagine => L-Asparaginyl-tRNA(Asn). ATP + L-Asparagine + tRNA(Asn) <=> AMP + Diphosphate + L-Asparaginyl-tRNA(Asn) (R03648, EC 6.1.1.22). Catalysed by asparaginyl-tRNA synthetase: asnC (V193_02920).
* L-Asparaginyl-tRNA(Asn) => L-Aspartyl-tRNA(Asn). L-Asparaginyl-tRNA(Asn) + L-Glutamate + Orthophosphate + ADP <=> L-Aspartyl-tRNA(Asn) + L-Glutamine + ATP + H2O (R04212, EC 6.3.5.6). Catalysed by aspartyl-tRNA(Asn)/glutamyl-tRNA(Gln) amidotransferase subunit A: gatA (V193_07450); aspartyl-tRNA(Asn)/glutamyl-tRNA(Gln) amidotransferase subunit B: V193_07445; aspartyl-tRNA(Asn)/glutamyl-tRNA(Gln) amidotransferase subunit C: V193_07455.
* L-Cysteine => L-Cysteinyl-tRNA(Cys). ATP + L-Cysteine + tRNA(Cys) <=> AMP + Diphosphate + L-Cysteinyl-tRNA(Cys) (R03650, EC 6.1.1.16). Catalysed by cysteinyl-tRNA synthetase: V193_02100.
* L-Glutamate => L-Glutamyl-tRNA(Gln). ATP + L-Glutamate + tRNA(Gln) <=> AMP + Diphosphate + L-Glutamyl-tRNA(Gln) (R03651, EC 6.1.1.24). Catalysed by nondiscriminating glutamyl-tRNA synthetase: V193_01630.
* Glutaminyl-tRNA => L-Glutamyl-tRNA(Gln). Glutaminyl-tRNA + L-Glutamate + Orthophosphate + ADP <=> L-Glutamyl-tRNA(Gln) + L-Glutamine + ATP + H2O (R03905, EC 6.3.5.7). Catalysed by aspartyl-tRNA(Asn)/glutamyl-tRNA(Gln) amidotransferase subunit A: gatA; aspartyl-tRNA(Asn)/glutamyl-tRNA(Gln) amidotransferase subunit B: V193_07445; aspartyl-tRNA(Asn)/glutamyl-tRNA(Gln) amidotransferase subunit C: V193_07455.
* Glycine => Glycyl-tRNA(Gly). ATP + Glycine + tRNA(Gly) <=> AMP + Diphosphate + Glycyl-tRNA(Gly) (R03654, EC 6.1.1.14). Catalysed by glycyl-tRNA synthetase alpha chain: glyQ (V193_00245); glycyl-tRNA synthetase beta chain: V193_00255.
* L-Histidine => L-Histidyl-tRNA(His). ATP + L-Histidine + tRNA(His) <=> AMP + Diphosphate + L-Histidyl-tRNA(His) (R03655, EC 6.1.1.21). Catalysed by histidyl-tRNA synthetase: V193_09085.
* L-Isoleucine => L-Isoleucyl-tRNA(Ile). ATP + L-Isoleucine + tRNA(Ile) <=> AMP + Diphosphate + L-Isoleucyl-tRNA(Ile) (R03656, EC 6.1.1.5). Catalysed by isoleucyl-tRNA synthetase: ileS (V193_02720).
* L-Leucine => L-Leucyl-tRNA. ATP + L-Leucine + tRNA(Leu) <=> AMP + Diphosphate + L-Leucyl-tRNA (R03657, EC 6.1.1.4). Catalysed by leucyl-tRNA synthetase: V193_08840.
* L-Lysine => L-Lysyl-tRNA. ATP + L-Lysine + tRNA(Lys) <=> AMP + Diphosphate + L-Lysyl-tRNA (R03658, EC 6.1.1.6). Catalysed by lysyl-tRNA synthetase, class II: V193_03525.
* L-Methionine => L-Methionyl-tRNA. ATP + L-Methionine + tRNA(Met) <=> AMP + Diphosphate + L-Methionyl-tRNA (R03659, EC 6.1.1.10). Catalysed by methionyl-tRNA synthetase: V193_06935.
* L-Methionyl-tRNA + 10-Formyltetrahydrofolate <=> Tetrahydrofolate + N-Formylmethionyl-tRNA (R03940, EC 2.1.2.9). Catalysed by methionyl-tRNA formyltransferase: V193_00480.
* L-Phenylalanine => L-Phenylalanyl-tRNA(Phe). ATP + L-Phenylalanine + tRNA(Phe) <=> AMP + Diphosphate + L-Phenylalanyl-tRNA(Phe) (R03660, EC 6.1.1.20). Catalysed by phenylalanyl-tRNA synthetase alpha chain: pheS (V193_04130); phenylalanyl-tRNA synthetase beta chain: V193_04140.
* L-Proline => L-Prolyl-tRNA(Pro). ATP + L-Proline + tRNA(Pro) <=> AMP + Diphosphate + L-Prolyl-tRNA(Pro) (R03661, EC 6.1.1.15). Catalysed by prolyl-tRNA synthetase: V193_08365.
* L-Serine => L-Seryl-tRNA(Ser). ATP + L-Serine + tRNA(Ser) <=> AMP + Diphosphate + L-Seryl-tRNA(Ser) (R03662, EC 6.1.1.11). Catalysed by seryl-tRNA synthetase: V193_00685.
* L-Threonine => L-Threonyl-tRNA(Thr). ATP + L-Threonine + tRNA(Thr) <=> AMP + Diphosphate + L-Threonyl-tRNA(Thr) (R03663, EC 6.1.1.3). Catalysed by threonyl-tRNA synthetase: V193_03330.
* L-Tryptophan => L-Tryptophanyl-tRNA(Trp). ATP + L-Tryptophan + tRNA(Trp) <=> AMP + Diphosphate + L-Tryptophanyl-tRNA(Trp) (R03664, EC 6.1.1.2). Catalysed by tryptophanyl-tRNA synthetase: V193_09320.
* L-Valine => L-Valyl-tRNA(Val). ATP + L-Valine + tRNA(Val) <=> AMP + Diphosphate + L-Valyl-tRNA(Val) (R03665, EC 6.1.1.9). Catalysed by valyl-tRNA synthetase: valS (V193_02495).
* L-Aspartate => L-Aspartyl-tRNA(Asp). tRNA(Asp) + L-Aspartate + ATP <=> L-Aspartyl-tRNA(Asp) + Diphosphate + AMP (R05577, EC 6.1.1.12). Catalysed by aspartyl-tRNA synthetase: aspS (V193_09080).
* L-Glutamate => L-Glutamyl-tRNA(Glu). tRNA(Glu) + L-Glutamate + ATP <=> L-Glutamyl-tRNA(Glu) + Diphosphate + AMP (R05578, EC 6.1.1.24). Catalysed by nondiscriminating glutamyl-tRNA synthetase: V193_01630.
* L-Serine => L-Seryl-tRNA(Sec). ATP + L-Serine + tRNA(Sec) <=> AMP + Diphosphate + L-Seryl-tRNA(Sec) (R08218, EC 6.1.1.11). Catalysed by seryl-tRNA synthetase: V193_00685.

## Other genes on the map
* V193_00600: tRNA-Asn [K14220]
* V193_09345: tRNA-Asn [K14220]
* V193_00985: tRNA Asp [K14221]
* V193_08265: tRNA Cys [K14222]
* V193_09350: tRNA-Glu [K14224]
* V193_01480: tRNA-His [K14226]
* V193_05360: tRNA-Tyr [K14236]

The pathway described above: Aminoacyl-tRNA biosynthesis - Streptococcus agalactiae 138P
KEGG pathway sagp00970
Class: Genetic Information Processing > Translation
